# Cardiolipin Biosynthesis CL(i-12:0/13:0/13:0/i-15:0) (SMP0227862)

Organism: Homo sapiens
Category: Metabolite Pathway / Metabolic

## Reactions among these elements
1. Dihydroxyacetone phosphate + NADH => Glycerol 3-phosphate + NAD; catalyst: Glycerol-3-phosphate dehydrogenase [NAD(+)], cytoplasmic (GPD1)
2. Isododecanoyl-CoA + Glycerol 3-phosphate => Coenzyme A + LysoPA(i-12:0/0:0); catalyst: Glycerol-3-phosphate acyltransferase (GPAM)

## Proteins
Glycerol-3-phosphate dehydrogenase [NAD(+)], cytoplasmic (GPD1, P21695); 1-Acyl-sn-glycerol-3-phosphate acyltransferase epsilon (AGPAT5, Q9NUQ2); Phosphatidate cytidylyltransferase 2 (CDS2, O95674); CDP-diacylglycerol--glycerol-3-phosphate 3-phosphatidyltransferase, mitochondrial (PGS1, Q32NB8); Phosphatidylglycerophosphatase and protein-tyrosine phosphatase 1 (PTPMT1, Q8WUK0); Cardiolipin synthase (CRLS1, Q9UJA2); Glycerol-3-phosphate acyltransferase

## Genes in the diagram
GPAM

## Metabolites
Coenzyme A; Cytidine monophosphate; Cytidine triphosphate; Dihydroxyacetone phosphate; Glycerol 3-phosphate; Hydrogen Ion; Isododecanoyl-CoA; LysoPA(i-12:0/0:0); NAD; NADH; PG(16:0/16:0); Phosphate; Pyrophosphate; Tridecanoyl-CoA; Water

## Description
Cardiolipin (CL) is an important component of the inner mitochondrial membrane where it constitutes about 20% of the total lipid composition. It is essential for the optimal function of numerous enzymes that are involved in mitochondrial energy metabolism (Wikipedia). Cardiolipin biosynthesis occurs mainly in the mitochondria, but there also exists an alternative synthesis route for CDP-diacylglycerol that takes place in the endoplasmic reticulum. This second route may supplement this pathway. All membrane-localized enzymes are coloured dark green in the image. First, dihydroxyacetone phosphate (or glycerone phosphate) from glycolysis is used by the cytosolic enzyme glycerol-3-phosphate dehydrogenase [NAD(+)] to synthesize sn-glycerol 3-phosphate. Second, the mitochondrial outer membrane enzyme glycerol-3-phosphate acyltransferase esterifies an acyl-group to the sn-1 position of sn-glycerol 3-phosphate to form 1-acyl-sn-glycerol 3-phosphate (lysophosphatidic acid or LPA). Third, the enzyme 1-acyl-sn-glycerol-3-phosphate acyltransferase converts LPA into phosphatidic acid (PA or 1,2-diacyl-sn-glycerol 3-phosphate) by esterifying an acyl-group to the sn-2 position of the glycerol backbone. PA is then transferred to the inner mitochondrial membrane to continue cardiolipin synthesis. Fourth, magnesium-dependent phosphatidate cytidylyltransferase catalyzes the conversion of PA into CDP-diacylglycerol. Fifth, CDP-diacylglycerol--glycerol-3-phosphate 3-phosphatidyltransferase synthesizes phosphatidylglycerophosphate (PGP). Sixth, phosphatidylglycerophosphatase and protein-tyrosine phosphatase dephosphorylates PGP to form phosphatidylglycerol (PG). Last, cardiolipin synthase catalyzes the synthesis of cardiolipin by transferring a phosphatidyl group from a second CDP-diacylglycerol to PG. It requires a divalent metal cation cofactor.

## References
PMID 16678169, PMID 21173190, PMID 22409430, PMID 16460752, PMID 24549054, PMID 7772607, PMID 14702039, PMID 17974005